A KEGG organism pathway
Organism: Acinetobacter pittii (Prokaryotes > Bacteria > other Gammaproteobacteria > Acinetobacter) (part 3 of 8)
Genes are placed on KEGG's reference pathway by orthology. The organism may not use every step.

## Reaction sequence 21
5. O-Phospho-L-homoserine <=> L-Threonine. O-Phospho-L-homoserine + H2O <=> L-Threonine + Orthophosphate (R01466, EC 4.2.3.1). Catalysed by threonine synthase: thrC (BDGL_003149).

## Reaction sequence 22
1. Xanthine <=> Urate. Xanthine + NAD+ + H2O <=> Urate + NADH + H+ (R02103, EC 1.17.1.4). Catalysed by xanthine dehydrogenase small subunit: xdhA (BDGL_001852); xanthine dehydrogenase large subunit: xdhB (BDGL_001851).
2. Urate <=> 5-Hydroxyisourate. Urate + NADH + H+ + Oxygen <=> 5-Hydroxyisourate + NAD+ + H2O (R09514, EC 1.14.13.113). Catalysed by FAD-dependent urate hydroxylase: aba2 (BDGL_002824).
3. 5-Hydroxyisourate <=> 5-Hydroxy-2-oxo-4-ureido-2,5-dihydro-1H-imidazole-5-carboxylate. 5-Hydroxyisourate + H2O <=> 5-Hydroxy-2-oxo-4-ureido-2,5-dihydro-1H-imidazole-5-carboxylate (R06601, EC 3.5.2.17). Catalysed by 5-hydroxyisourate hydrolase: yedX (BDGL_001716), BDGL_002821.
4. 5-Hydroxy-2-oxo-4-ureido-2,5-dihydro-1H-imidazole-5-carboxylate <=> (S)-Allantoin. 5-Hydroxy-2-oxo-4-ureido-2,5-dihydro-1H-imidazole-5-carboxylate <=> (S)-Allantoin + CO2 (R06604, EC 4.1.1.97). Catalysed by 2-oxo-4-hydroxy-4-carboxy-5-ureidoimidazoline decarboxylase: uao (BDGL_002820).
5. (S)-Allantoin <=> Allantoate. (S)-Allantoin + H2O <=> Allantoate (R02425, EC 3.5.2.5). Catalysed by allantoinase: cda1 (BDGL_002819).
6. Allantoate <=> Urea. Allantoate + H2O <=> (S)-Ureidoglycolate + Urea (R02422, EC 3.5.3.4). Catalysed by allantoicase: alc (BDGL_002825).

## Reaction sequence 23
1. UDP <=> dUDP. Reaction R02018 (nrdA, nrdB), as in step 7 of reaction sequence 13.
2. dUDP <=> dUTP. Reaction R02331 (ndk), as in step 8 of reaction sequence 13.
3. dUTP <=> dUMP. dUTP + H2O <=> dUMP + Diphosphate (R02100, EC 3.6.1.23). Catalysed by dUTP diphosphatase: dut (BDGL_000150).
4. dUMP <=> dTMP. dUMP + 5,10-Methylenetetrahydrofolate <=> Dihydrofolate + dTMP (R02101, EC 2.1.1.45). Catalysed by thymidylate synthase: thyA (BDGL_003370).
5. dTMP <=> dTDP. ATP + dTMP <=> ADP + dTDP (R02094, EC 2.7.4.9). Catalysed by dTMP kinase: tmk (BDGL_001997).
6. dTDP <=> dTTP. ATP + dTDP <=> ADP + dTTP (R02093, EC 2.7.4.6). Catalysed by nucleoside-diphosphate kinase: ndk.

## Reaction sequence 24 (genes listed for only part of it)
1. AMP <=> IMP. Reaction R00181. No gene is listed for this step.
2. IMP <=> Inosine. IMP + H2O <=> Inosine + Orthophosphate (R01126, EC 3.1.3.5, 3.1.3.-). Catalysed by 5'-nucleotidase: BDGL_001126; 5'/3'-nucleotidase: surE (BDGL_001902); GMP/IMP 5'-nucleotidase: yrfG (BDGL_001442).
3. From the substrate of step 1: AMP <=> Adenosine. AMP + H2O <=> Adenosine + Orthophosphate (R00183, EC 3.1.3.5). Catalysed by 5'-nucleotidase: BDGL_001126; 5'/3'-nucleotidase: surE.
4. Adenosine <=> Inosine. Adenosine + H2O <=> Inosine + Ammonia (R01560, EC 3.5.4.4). Catalysed by adenosine deaminase: add (BDGL_003564); purine-nucleoside/S-methyl-5'-thioadenosine phosphorylase / adenosine deaminase: BDGL_000109.
5. Inosine <=> Hypoxanthine. Inosine + Orthophosphate <=> Hypoxanthine + alpha-D-Ribose 1-phosphate (R01863, EC 2.4.2.1). Catalysed by purine-nucleoside/S-methyl-5'-thioadenosine phosphorylase / adenosine deaminase: BDGL_000109; purine/pyrimidine-nucleoside phosphorylase: BDGL_003233.
6. Hypoxanthine <=> Xanthine. Hypoxanthine + NAD+ + H2O <=> Xanthine + NADH + H+ (R01768, EC 1.17.1.4). Catalysed by xanthine dehydrogenase small subunit: xdhA; xanthine dehydrogenase large subunit: xdhB.
7. Xanthine <=> Urate. Reaction R02103 (xdhA, xdhB), as in step 1 of reaction sequence 22.

## Reaction sequence 25
1. L-Glutamate <=> N-Acetyl-L-glutamate. Acetyl-CoA + L-Glutamate <=> CoA + N-Acetyl-L-glutamate (R00259, EC 2.3.1.1). Catalysed by glutamate N-acetyltransferase / amino-acid N-acetyltransferase: argJ (BDGL_003562); amino-acid N-acetyltransferase: argA (BDGL_002948).
2. N-Acetyl-L-glutamate <=> N-Acetyl-L-glutamate 5-phosphate. ATP + N-Acetyl-L-glutamate <=> ADP + N-Acetyl-L-glutamate 5-phosphate (R02649, EC 2.7.2.8). Catalysed by acetylglutamate kinase: argB (BDGL_000152).
3. N-Acetyl-L-glutamate 5-phosphate <=> N-Acetyl-L-glutamate 5-semialdehyde. N-Acetyl-L-glutamate 5-semialdehyde + Orthophosphate + NADP+ <=> N-Acetyl-L-glutamate 5-phosphate + NADPH + H+ (R03443, EC 1.2.1.38). Catalysed by N-acetyl-gamma-glutamyl-phosphate reductase: argC (BDGL_001393).
4. N-Acetyl-L-glutamate 5-semialdehyde <=> N-Acetylornithine. N-Acetylornithine + 2-Oxoglutarate <=> N-Acetyl-L-glutamate 5-semialdehyde + L-Glutamate (R02283, EC 2.6.1.11). Catalysed by acetylornithine/N-succinyldiaminopimelate aminotransferase: argD.
5. N-Acetylornithine <=> L-Ornithine. N-Acetylornithine + L-Glutamate <=> L-Ornithine + N-Acetyl-L-glutamate (R02282, EC 2.3.1.35). Catalysed by glutamate N-acetyltransferase / amino-acid N-acetyltransferase: argJ.

## Reaction sequence 26
1. IMP <=> Xanthosine 5'-phosphate. IMP + NAD+ + H2O <=> Xanthosine 5'-phosphate + NADH + H+ (R01130, EC 1.1.1.205). Catalysed by IMP dehydrogenase: guaB (BDGL_002788).
2. Xanthosine 5'-phosphate <=> GMP. ATP + Xanthosine 5'-phosphate + Ammonia <=> AMP + Diphosphate + GMP (R01230, EC 6.3.5.2). Catalysed by GMP synthase (glutamine-hydrolysing): yfeJ (BDGL_001563), yfeJ (BDGL_001591), guaA (BDGL_003055). Alternatively: ATP + Xanthosine 5'-phosphate + L-Glutamine + H2O <=> AMP + Diphosphate + GMP + L-Glutamate (R01231, EC 6.3.5.2). Catalysed by GMP synthase (glutamine-hydrolysing): yfeJ, guaA.
3. GMP <=> GDP. ATP + GMP <=> ADP + GDP (R00332, EC 2.7.4.8). Catalysed by guanylate kinase: gmk (BDGL_002637).
4. GDP <=> GTP. ATP + GDP <=> ADP + GTP (R00330, EC 2.7.4.6). Catalysed by nucleoside-diphosphate kinase: ndk.

## Reaction sequence 27
1. UMP <=> UDP. ATP + UMP <=> ADP + UDP (R00158, EC 2.7.4.22). Catalysed by uridylate kinase: pyrH (BDGL_001459).
2. UDP <=> UTP. ATP + UDP <=> ADP + UTP (R00156, EC 2.7.4.6). Catalysed by nucleoside-diphosphate kinase: ndk.
3. UTP <=> CTP. ATP + UTP + Ammonia <=> ADP + Orthophosphate + CTP (R00571, EC 6.3.4.2). Catalysed by CTP synthase: pyrG (BDGL_001379). Alternatively: ATP + UTP + L-Glutamine + H2O <=> ADP + Orthophosphate + CTP + L-Glutamate (R00573, EC 6.3.4.2). Catalysed by CTP synthase: pyrG.
4. CTP <=> CDP. ATP + CDP <=> ADP + CTP (R00570, EC 2.7.4.6). Catalysed by nucleoside-diphosphate kinase: ndk.

## Reaction sequence 28
1. D-Fructose 6-phosphate + D-Glyceraldehyde 3-phosphate <=> D-Erythrose 4-phosphate + D-Xylulose 5-phosphate (R01067, EC 2.2.1.1). Catalysed by transketolase: y4mO (BDGL_000248), y4mN (BDGL_000249), tktA (BDGL_000909).
2. D-Erythrose 4-phosphate + D-Fructose 6-phosphate <=> Sedoheptulose 7-phosphate + D-Glyceraldehyde 3-phosphate. Sedoheptulose 7-phosphate + D-Glyceraldehyde 3-phosphate <=> D-Erythrose 4-phosphate + D-Fructose 6-phosphate (R08575, EC 2.2.1.2). Catalysed by transaldolase: tal (BDGL_001538).
3. Sedoheptulose 7-phosphate + D-Glyceraldehyde 3-phosphate <=> D-Ribose 5-phosphate + D-Xylulose 5-phosphate (R01641, EC 2.2.1.1). Catalysed by transketolase: y4mO, y4mN, tktA.
4. D-Xylulose 5-phosphate <=> D-Ribulose 5-phosphate. D-Ribulose 5-phosphate <=> D-Xylulose 5-phosphate (R01529, EC 5.1.3.1). Catalysed by ribulose-phosphate 3-epimerase: rpe (BDGL_003554).
5. D-Ribulose 5-phosphate <=> D-Ribose 5-phosphate. D-Ribose 5-phosphate <=> D-Ribulose 5-phosphate (R01056, EC 5.3.1.6). Catalysed by ribose 5-phosphate isomerase A: rpiA (BDGL_001396).

## Reaction sequence 29
1. Pantothenate <=> D-4'-Phosphopantothenate. ATP + Pantothenate <=> ADP + D-4'-Phosphopantothenate (R03018, EC 2.7.1.33). Catalysed by type III pantothenate kinase: coaX (BDGL_000064).
2. D-4'-Phosphopantothenate <=> (R)-4'-Phosphopantothenoyl-L-cysteine. CTP + D-4'-Phosphopantothenate + L-Cysteine <=> CMP + Diphosphate + (R)-4'-Phosphopantothenoyl-L-cysteine (R04231, EC 6.3.2.5). Catalysed by phosphopantothenoylcysteine decarboxylase / phosphopantothenate---cysteine ligase: dfp (BDGL_002377).
3. (R)-4'-Phosphopantothenoyl-L-cysteine <=> Pantetheine 4'-phosphate. (R)-4'-Phosphopantothenoyl-L-cysteine <=> Pantetheine 4'-phosphate + CO2 (R03269, EC 4.1.1.36). Catalysed by phosphopantothenoylcysteine decarboxylase / phosphopantothenate---cysteine ligase: dfp.
4. Pantetheine 4'-phosphate <=> Dephospho-CoA. ATP + Pantetheine 4'-phosphate <=> Diphosphate + Dephospho-CoA (R03035, EC 2.7.7.3). Catalysed by pantetheine-phosphate adenylyltransferase: coaD (BDGL_000112).
5. Dephospho-CoA <=> CoA. ATP + Dephospho-CoA <=> ADP + CoA (R00130, EC 2.7.1.24). Catalysed by dephospho-CoA kinase: coaE (BDGL_003236).

## Reaction sequence 30
1. Pimeloyl-[acyl-carrier protein] <=> 8-Amino-7-oxononanoate. Pimeloyl-[acyl-carrier protein] + L-Alanine <=> 8-Amino-7-oxononanoate + Acyl-carrier protein + CO2 (R10124, EC 2.3.1.47). Catalysed by 8-amino-7-oxononanoate synthase: bioF (BDGL_000077).
2. New starting compound: Pimeloyl-CoA <=> 8-Amino-7-oxononanoate. Pimeloyl-CoA + L-Alanine <=> 8-Amino-7-oxononanoate + CoA + CO2 (R03210, EC 2.3.1.47). Catalysed by 8-amino-7-oxononanoate synthase: bioF.
3. 8-Amino-7-oxononanoate <=> 7,8-Diaminononanoate. S-Adenosyl-L-methionine + 8-Amino-7-oxononanoate <=> S-Adenosyl-4-methylthio-2-oxobutanoate + 7,8-Diaminononanoate (R03231, EC 2.6.1.62). Catalysed by adenosylmethionine---8-amino-7-oxononanoate aminotransferase: bioA (BDGL_000076).
4. 7,8-Diaminononanoate <=> Dethiobiotin. ATP + 7,8-Diaminononanoate + CO2 <=> ADP + Orthophosphate + Dethiobiotin (R03182, EC 6.3.3.3). Catalysed by dethiobiotin synthetase: bioD (BDGL_000079).
5. Dethiobiotin <=> Biotin. Dethiobiotin + Sulfur donor + 2 S-Adenosyl-L-methionine + 2 e- + 2 H+ <=> Biotin + 2 L-Methionine + 2 5'-Deoxyadenosine (R01078, EC 2.8.1.6). Catalysed by biotin synthase: bioB (BDGL_000896).

## Reaction sequence 31
1. L-Arginine <=> N2-Succinyl-L-arginine. Succinyl-CoA + L-Arginine <=> CoA + N2-Succinyl-L-arginine (R00832, EC 2.3.1.109). Catalysed by arginine N-succinyltransferase: astA (BDGL_000369), astA (BDGL_002596).
2. N2-Succinyl-L-arginine <=> N2-Succinyl-L-ornithine. N2-Succinyl-L-arginine + 2 H2O <=> N2-Succinyl-L-ornithine + CO2 + 2 Ammonia (R04189, EC 3.5.3.23). Catalysed by succinylarginine dihydrolase: astB (BDGL_002594).
3. N2-Succinyl-L-ornithine <=> N-Succinyl-L-glutamate 5-semialdehyde. N2-Succinyl-L-ornithine + 2-Oxoglutarate <=> N-Succinyl-L-glutamate 5-semialdehyde + L-Glutamate (R04217, EC 2.6.1.81). Catalysed by succinylornithine aminotransferase: astC (BDGL_000368), astC (BDGL_002597).
4. N-Succinyl-L-glutamate 5-semialdehyde <=> N-Succinyl-L-glutamate. N-Succinyl-L-glutamate 5-semialdehyde + NAD+ + H2O <=> N-Succinyl-L-glutamate + NADH + H+ (R05049, EC 1.2.1.71). Catalysed by succinylglutamic semialdehyde dehydrogenase: astD (BDGL_002595).
5. N-Succinyl-L-glutamate <=> L-Glutamate. N-Succinyl-L-glutamate + H2O <=> L-Glutamate + Succinate (R00411, EC 3.5.1.96). Catalysed by succinylglutamate desuccinylase: astE (BDGL_002593).

## Reaction sequence 32
1. Uracil <=> (Z)-3-Ureidoacrylate peracid. Uracil + Reduced FMN + Oxygen <=> (Z)-3-Ureidoacrylate peracid + FMN (R09936, EC 1.14.99.46). Catalysed by pyrimidine oxygenase: rutA (BDGL_002277); flavin reductase: rutF (BDGL_002280), rutF (BDGL_003591).
2. (Z)-3-Ureidoacrylate peracid <=> (Z)-3-Peroxyaminoacrylate. (Z)-3-Ureidoacrylate peracid + H2O <=> (Z)-3-Peroxyaminoacrylate + Carbamate (R09947, EC 3.5.1.110). Catalysed by ureidoacrylate peracid hydrolase: rutB (BDGL_002278).
3. (Z)-3-Peroxyaminoacrylate <=> Aminoacrylate (R09982). Catalysed by aminoacrylate peracid reductase: BDGL_002279.
4. Aminoacrylate <=> 3-Oxopropanoate. Aminoacrylate + H2O <=> 3-Oxopropanoate + Ammonia (R09983, EC 3.5.1.-). Catalysed by aminoacrylate hydrolase: rutD (BDGL_002275).
5. 3-Oxopropanoate <=> 3-Hydroxypropanoate. 3-Hydroxypropanoate + NADP+ <=> 3-Oxopropanoate + NADPH + H+ (R09289, EC 1.1.1.-). Catalysed by 3-hydroxypropanoate dehydrogenase: rutE (BDGL_002276); 3-hydroxy acid dehydrogenase / malonic semialdehyde reductase: BDGL_001983.

## Reaction sequence 33
1. IMP <=> N6-(1,2-Dicarboxyethyl)-AMP. GTP + IMP + L-Aspartate <=> GDP + Orthophosphate + N6-(1,2-Dicarboxyethyl)-AMP (R01135, EC 6.3.4.4). Catalysed by adenylosuccinate synthase: purA (BDGL_000429).
2. N6-(1,2-Dicarboxyethyl)-AMP <=> AMP. N6-(1,2-Dicarboxyethyl)-AMP <=> Fumarate + AMP (R01083, EC 4.3.2.2). Catalysed by adenylosuccinate lyase: purB.
3. AMP <=> ADP. ATP + AMP <=> 2 ADP (R00127, EC 2.7.4.3). Catalysed by adenylate kinase: adk (BDGL_000305).
4. ADP <=> ATP. ATP + NDP <=> ADP + Nucleoside triphosphate (R00331, EC 2.7.4.6). Catalysed by nucleoside-diphosphate kinase: ndk.

## Reaction sequence 34
1. D-Ribulose 5-phosphate <=> D-Arabinose 5-phosphate. D-Arabinose 5-phosphate <=> D-Ribulose 5-phosphate (R01530, EC 5.3.1.13). Catalysed by arabinose-5-phosphate isomerase: kdsD (BDGL_000521).
2. D-Arabinose 5-phosphate <=> 3-Deoxy-D-manno-octulosonate 8-phosphate. 3-Deoxy-D-manno-octulosonate 8-phosphate + Orthophosphate <=> Phosphoenolpyruvate + D-Arabinose 5-phosphate + H2O (R03254, EC 2.5.1.55). Catalysed by 2-dehydro-3-deoxyphosphooctonate aldolase (KDO 8-P synthase): kdsA (BDGL_001378).
3. 3-Deoxy-D-manno-octulosonate 8-phosphate <=> 3-Deoxy-D-manno-octulosonate. 3-Deoxy-D-manno-octulosonate 8-phosphate + H2O <=> 3-Deoxy-D-manno-octulosonate + Orthophosphate (R03350, EC 3.1.3.45). Catalysed by 3-deoxy-D-manno-octulosonate 8-phosphate phosphatase (KDO 8-P phosphatase): kdsC (BDGL_000522).
4. 3-Deoxy-D-manno-octulosonate <=> CMP-3-deoxy-D-manno-octulosonate. CTP + 3-Deoxy-D-manno-octulosonate <=> Diphosphate + CMP-3-deoxy-D-manno-octulosonate (R03351, EC 2.7.7.38). Catalysed by 3-deoxy-manno-octulosonate cytidylyltransferase (CMP-KDO synthetase): kdsB (BDGL_000947).

## Reaction sequence 35 (genes listed for only part of it)
1. L-Histidine <=> Urocanate. L-Histidine <=> Urocanate + Ammonia (R01168, EC 4.3.1.3). Catalysed by histidine ammonia-lyase: hutH (BDGL_002874), hutH (BDGL_003428).
2. Urocanate <=> 4-Imidazolone-5-propanoate. 4-Imidazolone-5-propanoate <=> Urocanate + H2O (R02914, EC 4.2.1.49). Catalysed by urocanate hydratase: hutU (BDGL_002875).
3. 4-Imidazolone-5-propanoate <=> N-Formimino-L-glutamate. 4-Imidazolone-5-propanoate + H2O <=> N-Formimino-L-glutamate (R02288, EC 3.5.2.7). Catalysed by imidazolonepropionase: hutI (BDGL_002872).
4. N-Formimino-L-glutamate <=> N-Formyl-L-glutamate. Reaction R02286. No gene is listed for this step.
5. N-Formyl-L-glutamate <=> L-Glutamate. Reaction R00525. No gene is listed for this step.
* Alternative to steps 4-5: N-Formimino-L-glutamate <=> L-Glutamate. N-Formimino-L-glutamate + H2O <=> L-Glutamate + Formamide (R02285, EC 3.5.3.8). Catalysed by formiminoglutamase: hutG (BDGL_002871).

## Reaction sequence 36
1. Catechol <=> cis,cis-Muconate. Catechol + Oxygen <=> cis,cis-Muconate (R00817, EC 1.13.11.1). Catalysed by catechol 1,2-dioxygenase: catA (BDGL_001325).
2. cis,cis-Muconate <=> (S)-5-Oxo-2,5-dihydrofuran-2-acetate (R06989, EC 5.5.1.1). Catalysed by muconate cycloisomerase: catB (BDGL_001323).
3. (S)-5-Oxo-2,5-dihydrofuran-2-acetate <=> 2-Oxo-2,3-dihydrofuran-5-acetate (R06990, EC 5.3.3.4). Catalysed by muconolactone D-isomerase: catC (BDGL_001324).
4. 2-Oxo-2,3-dihydrofuran-5-acetate <=> 3-Oxoadipate. 2-Oxo-2,3-dihydrofuran-5-acetate + H2O <=> 3-Oxoadipate (R02991, EC 3.1.1.24). Catalysed by 3-oxoadipate enol-lactonase: catD (BDGL_001329), pcaD (BDGL_001367).

## Reaction sequence 37
1. 3-Methyl-2-oxobutanoic acid + Acetyl-CoA <=> alpha-Isopropylmalate. alpha-Isopropylmalate + CoA <=> Acetyl-CoA + 3-Methyl-2-oxobutanoic acid + H2O (R01213, EC 2.3.3.13). Catalysed by 2-isopropylmalate synthase: leuA (BDGL_003385).
2. alpha-Isopropylmalate => (2R,3S)-3-Isopropylmalate. alpha-Isopropylmalate <=> 2-Isopropylmaleate + H2O (R03968, EC 4.2.1.33). Catalysed by 3-isopropylmalate/(R)-2-methylmalate dehydratase large subunit: leuC (BDGL_003327); 3-isopropylmalate/(R)-2-methylmalate dehydratase small subunit: leuD (BDGL_003328). Then: (2R,3S)-3-Isopropylmalate <=> 2-Isopropylmaleate + H2O (R04001, EC 4.2.1.33). Catalysed by 3-isopropylmalate/(R)-2-methylmalate dehydratase large subunit: leuC; 3-isopropylmalate/(R)-2-methylmalate dehydratase small subunit: leuD.
3. (2R,3S)-3-Isopropylmalate <=> 4-Methyl-2-oxopentanoate. (2R,3S)-3-Isopropylmalate + NAD+ <=> (2S)-2-Isopropyl-3-oxosuccinate + NADH + H+ (R04426, EC 1.1.1.85). Catalysed by 3-isopropylmalate dehydrogenase: leuB (BDGL_003330). Then: 4-Methyl-2-oxopentanoate + CO2 <=> (2S)-2-Isopropyl-3-oxosuccinate (R01652). Non-enzymatic.

## Reaction sequence 38
1. Octanoyl-[acp] <=> [Lipoyl-carrier protein E2]-N6-octanoyl-L-lysine. Octanoyl-[acp] + Lipoyl-carrier protein E2 <=> [Lipoyl-carrier protein E2]-N6-octanoyl-L-lysine + Acyl-carrier protein (R12427, EC 2.3.1.181). Catalysed by lipoyl(octanoyl) transferase: lipB (BDGL_002164).
2. [Lipoyl-carrier protein E2]-N6-octanoyl-L-lysine <=> Enzyme N6-(dihydrolipoyl)lysine. [Lipoyl-carrier protein E2]-N6-octanoyl-L-lysine + [Fe-S] cluster scaffold protein carrying a [4Fe-4S]2+ cluster + 2 S-Adenosyl-L-methionine + 2 Reduced [2Fe-2S] ferredoxin + 8 H+ <=> Enzyme N6-(dihydrolipoyl)lysine + [Fe-S] cluster scaffold protein + 2 Hydrogen sulfide + 4 Fe2+ + 2 L-Methionine + 2 5'-Deoxyadenosine + 2 Oxidized [2Fe-2S] ferredoxin (R12423, EC 2.8.1.8). Catalysed by lipoyl synthase: lipA (BDGL_001060), lipA (BDGL_001823).
3. From the substrate of step 1: Octanoyl-[acp] <=> [Glycine cleavage system H]-N6-octanoyl-L-lysine. Octanoyl-[acp] + Glycine cleavage system H <=> [Glycine cleavage system H]-N6-octanoyl-L-lysine + Acyl-carrier protein (R12428, EC 2.3.1.181). Catalysed by lipoyl(octanoyl) transferase: lipB.
4. [Glycine cleavage system H]-N6-octanoyl-L-lysine <=> Dihydrolipoylprotein. [Glycine cleavage system H]-N6-octanoyl-L-lysine + [Fe-S] cluster scaffold protein carrying a [4Fe-4S]2+ cluster + 2 S-Adenosyl-L-methionine + 2 Reduced [2Fe-2S] ferredoxin + 8 H+ <=> Dihydrolipoylprotein + [Fe-S] cluster scaffold protein + 2 Hydrogen sulfide + 4 Fe2+ + 2 L-Methionine + 2 5'-Deoxyadenosine + 2 Oxidized [2Fe-2S] ferredoxin (R12424, EC 2.8.1.8). Catalysed by lipoyl synthase: lipA.

## Reaction sequence 39
1. Hydroxyproline <=> cis-4-Hydroxy-D-proline (R03296, EC 5.1.1.8). Catalysed by 4-hydroxyproline epimerase: BDGL_000672.
2. cis-4-Hydroxy-D-proline <=> 1-Pyrroline-4-hydroxy-2-carboxylate. cis-4-Hydroxy-D-proline + Acceptor <=> 1-Pyrroline-4-hydroxy-2-carboxylate + Reduced acceptor (R11428, EC 1.5.99.-). Catalysed by D-hydroxyproline dehydrogenase subunit beta: ooxB (BDGL_000673); D-hydroxyproline dehydrogenase subunit alpha: ooxA (BDGL_000675); D-hydroxyproline dehydrogenase subunit gamma: BDGL_000674.
3. 1-Pyrroline-4-hydroxy-2-carboxylate <=> 2,5-Dioxopentanoate. 1-Pyrroline-4-hydroxy-2-carboxylate + H2O <=> 2,5-Dioxopentanoate + Ammonia (R02280, EC 3.5.4.22). Catalysed by 1-pyrroline-4-hydroxy-2-carboxylate deaminase: dapA (BDGL_000669).
4. 2,5-Dioxopentanoate <=> 2-Oxoglutarate. 2,5-Dioxopentanoate + NADP+ + H2O <=> 2-Oxoglutarate + NADPH + H+ (R00264, EC 1.2.1.26, 1.2.1.3). Catalysed by aldehyde dehydrogenase (NAD+): BDGL_001314; 2,5-dioxopentanoate dehydrogenase: aldH (BDGL_000382), aldH (BDGL_000678), aldH (BDGL_001259), aldH (BDGL_001316).

## Reaction sequence 40
1. GMP <=> Guanosine. GMP + H2O <=> Guanosine + Orthophosphate (R01227, EC 3.1.3.5, 3.1.3.-). Catalysed by 5'-nucleotidase: BDGL_001126; 5'/3'-nucleotidase: surE; GMP/IMP 5'-nucleotidase: yrfG.
2. Guanosine <=> Guanine. Guanosine + Orthophosphate <=> Guanine + alpha-D-Ribose 1-phosphate (R02147, EC 2.4.2.1). Catalysed by purine-nucleoside/S-methyl-5'-thioadenosine phosphorylase / adenosine deaminase: BDGL_000109; purine/pyrimidine-nucleoside phosphorylase: BDGL_003233.
3. Guanine <=> Xanthine. Guanine + H2O <=> Xanthine + Ammonia (R01676, EC 3.5.4.3). Catalysed by guanine deaminase: guaD (BDGL_000660), guaD (BDGL_002420).
4. Xanthine <=> Urate. Reaction R02103 (xdhA, xdhB), as in step 1 of reaction sequence 22.

## Reaction sequence 41
1. 5-(2-Hydroxyethyl)-4-methylthiazole <=> 4-Methyl-5-(2-phosphooxyethyl)thiazole. ATP + 5-(2-Hydroxyethyl)-4-methylthiazole <=> ADP + 4-Methyl-5-(2-phosphooxyethyl)thiazole (R04448, EC 2.7.1.50). Catalysed by hydroxyethylthiazole kinase: thiM (BDGL_001581).
2. New starting compound: 4-Amino-5-hydroxymethyl-2-methylpyrimidine <=> 4-Amino-2-methyl-5-(phosphooxymethyl)pyrimidine. ATP + 4-Amino-5-hydroxymethyl-2-methylpyrimidine <=> ADP + 4-Amino-2-methyl-5-(phosphooxymethyl)pyrimidine (R03471, EC 2.7.1.49). Catalysed by hydroxymethylpyrimidine/phosphomethylpyrimidine kinase: thiED (BDGL_000091).
3. 4-Amino-2-methyl-5-(phosphooxymethyl)pyrimidine <=> 4-Amino-5-hydroxymethyl-2-methylpyrimidine diphosphate. ATP + 4-Amino-2-methyl-5-(phosphooxymethyl)pyrimidine <=> ADP + 4-Amino-5-hydroxymethyl-2-methylpyrimidine diphosphate (R04509, EC 2.7.4.7). Catalysed by hydroxymethylpyrimidine/phosphomethylpyrimidine kinase: thiED.
4. 4-Amino-5-hydroxymethyl-2-methylpyrimidine diphosphate + 4-Methyl-5-(2-phosphooxyethyl)thiazole <=> Thiamin monophosphate. 4-Amino-5-hydroxymethyl-2-methylpyrimidine diphosphate + 4-Methyl-5-(2-phosphooxyethyl)thiazole <=> Diphosphate + Thiamin monophosphate (R03223, EC 2.5.1.3). Catalysed by thiamine-phosphate pyrophosphorylase: thiE (BDGL_001933).

## Reaction sequence 42
1. 1,6-Anhydro-N-acetyl-beta-muramate <=> N-Acetylmuramic acid 6-phosphate. ATP + 1,6-Anhydro-N-acetyl-beta-muramate + H2O <=> ADP + N-Acetylmuramic acid 6-phosphate (R12755, EC 2.7.1.170). Catalysed by anhydro-N-acetylmuramic acid kinase: anmK (BDGL_002444).
2. N-Acetylmuramic acid 6-phosphate <=> N-Acetylmuramate. N-Acetylmuramic acid 6-phosphate + H2O <=> N-Acetylmuramate + Orthophosphate (R11785, EC 3.1.3.105). Catalysed by N-acetyl-D-muramate 6-phosphate phosphatase: gph2 (BDGL_002952).
3. N-Acetylmuramate <=> N-Acetylmuramic acid alpha-1-phosphate. N-Acetylmuramate + ATP <=> N-Acetylmuramic acid alpha-1-phosphate + ADP (R11024, EC 2.7.1.221). Catalysed by N-acetylmuramate 1-kinase: BDGL_000938.
4. N-Acetylmuramic acid alpha-1-phosphate <=> UDP-N-acetylmuramate. N-Acetylmuramic acid alpha-1-phosphate + UTP <=> UDP-N-acetylmuramate + Diphosphate (R11025, EC 2.7.7.99). Catalysed by N-acetyl-alpha-D-muramate 1-phosphate uridylyltransferase: mpg1 (BDGL_000939).

## Reaction sequence 43
1. 3-Phospho-D-glycerate <=> 3-Phosphonooxypyruvate. 3-Phospho-D-glycerate + NAD+ <=> 3-Phosphonooxypyruvate + NADH + H+ (R01513, EC 1.1.1.95). Catalysed by D-3-phosphoglycerate dehydrogenase / 2-oxoglutarate reductase: pgdH (BDGL_001276), serA (BDGL_002617).
2. 3-Phosphonooxypyruvate <=> O-Phospho-L-serine. O-Phospho-L-serine + 2-Oxoglutarate <=> 3-Phosphonooxypyruvate + L-Glutamate (R04173, EC 2.6.1.52). Catalysed by phosphoserine aminotransferase: serC (BDGL_002053).
3. O-Phospho-L-serine <=> L-Serine. O-Phospho-L-serine + H2O <=> L-Serine + Orthophosphate (R00582, EC 3.1.3.3). Catalysed by phosphoserine phosphatase: serB (BDGL_002857); phosphoserine / homoserine phosphotransferase: thrH.

## Reaction sequence 44
1. Chorismate <=> Prephenate (R01715, EC 5.4.99.5). Catalysed by chorismate mutase: BDGL_001569; chorismate mutase / prephenate dehydratase: pheA (BDGL_001768).
2. Prephenate <=> Phenylpyruvate. Prephenate <=> Phenylpyruvate + H2O + CO2 (R01373, EC 4.2.1.51). Catalysed by chorismate mutase / prephenate dehydratase: pheA.
3. Phenylpyruvate <=> L-Phenylalanine. L-Phenylalanine + 2-Oxoglutarate <=> Phenylpyruvate + L-Glutamate (R00694, EC 2.6.1.1, 2.6.1.57, 2.6.1.9). Catalysed by aspartate aminotransferase: aspC (BDGL_001978); histidinol-phosphate aminotransferase: hisC; aromatic-amino-acid transaminase: tyrB (BDGL_002995).

## Reaction sequence 45
1. Chorismate <=> Prephenate. Reaction R01715 (BDGL_001569, pheA), as in step 1 of reaction sequence 44.
2. Prephenate <=> L-Arogenate. Oxaloacetate + L-Arogenate <=> L-Aspartate + Prephenate (R01731, EC 2.6.1.57). Catalysed by aromatic-amino-acid transaminase: tyrB.
3. L-Arogenate <=> L-Tyrosine. L-Arogenate + NAD+ <=> L-Tyrosine + CO2 + NADH + H+ (R00732, EC 1.3.1.43). Catalysed by cyclohexadieny/prephenate dehydrogenase / 3-phosphoshikimate 1-carboxyvinyltransferase: aroA.

## Reaction sequence 46
1. L-Glutamate <=> L-Glutamyl 5-phosphate. ATP + L-Glutamate <=> ADP + L-Glutamyl 5-phosphate (R00239, EC 2.7.2.11). Catalysed by glutamate 5-kinase: proB (BDGL_001967).
2. L-Glutamyl 5-phosphate <=> L-Glutamate 5-semialdehyde. L-Glutamate 5-semialdehyde + Orthophosphate + NADP+ <=> L-Glutamyl 5-phosphate + NADPH + H+ (R03313, EC 1.2.1.41). Catalysed by glutamate-5-semialdehyde dehydrogenase: proA (BDGL_003402).
3. L-Glutamate 5-semialdehyde <=> (S)-1-Pyrroline-5-carboxylate. L-Glutamate 5-semialdehyde <=> (S)-1-Pyrroline-5-carboxylate + H2O (R03314). Non-enzymatic.
4. (S)-1-Pyrroline-5-carboxylate <=> L-Proline. L-Proline + NADP+ <=> (S)-1-Pyrroline-5-carboxylate + NADPH + H+ (R01251, EC 1.5.1.2). Catalysed by pyrroline-5-carboxylate reductase: proC (BDGL_000497), proC (BDGL_003517).

## Reaction sequence 47
1. Choline <=> Betaine aldehyde. Choline + Acceptor <=> Betaine aldehyde + Reduced acceptor (R01025, EC 1.1.99.1). Catalysed by choline dehydrogenase: betA (BDGL_000204).
2. Betaine aldehyde <=> Betaine. Betaine aldehyde + NAD+ + H2O <=> Betaine + NADH + 2 H+ (R02565, EC 1.2.1.8). Catalysed by betaine-aldehyde dehydrogenase: betB (BDGL_000205), BDGL_000366. Alternatively: Betaine aldehyde + NADP+ + H2O <=> Betaine + NADPH + 2 H+ (R02566, EC 1.2.1.8). Catalysed by betaine-aldehyde dehydrogenase: betB, BDGL_000366.

## Reaction sequence 48
1. Phosphatidate <=> CDP-diacylglycerol. CTP + Phosphatidate <=> Diphosphate + CDP-diacylglycerol (R01799, EC 2.7.7.41). Catalysed by phosphatidate cytidylyltransferase: cdsA (BDGL_001456).
2. CDP-diacylglycerol <=> Phosphatidylserine. CDP-diacylglycerol + L-Serine <=> CMP + Phosphatidylserine (R01800, EC 2.7.8.8). Catalysed by CDP-diacylglycerol---serine O-phosphatidyltransferase: pssA (BDGL_002480).
3. Phosphatidylserine <=> Phosphatidylethanolamine. Phosphatidylserine <=> Phosphatidylethanolamine + CO2 (R02055, EC 4.1.1.65). Catalysed by phosphatidylserine decarboxylase: psd (BDGL_002851).

## Reaction sequence 49
1. Carbamoyl phosphate + L-Ornithine <=> L-Citrulline. Carbamoyl phosphate + L-Ornithine <=> Orthophosphate + L-Citrulline (R01398, EC 2.1.3.3). Catalysed by ornithine carbamoyltransferase: argF (BDGL_001465).
2. L-Citrulline + L-Aspartate <=> N-(L-Arginino)succinate. ATP + L-Citrulline + L-Aspartate <=> AMP + Diphosphate + N-(L-Arginino)succinate (R01954, EC 6.3.4.5). Catalysed by argininosuccinate synthase: argG (BDGL_000347).
3. N-(L-Arginino)succinate <=> L-Arginine + Fumarate. N-(L-Arginino)succinate <=> Fumarate + L-Arginine (R01086, EC 4.3.2.1). Catalysed by argininosuccinate lyase: argH (BDGL_003170).

## Reaction sequence 50
1. L-Serine <=> O-Acetyl-L-serine. L-Serine + Acetyl-CoA <=> O-Acetyl-L-serine + CoA (R00586, EC 2.3.1.30). Catalysed by serine O-acetyltransferase: srpH (BDGL_000790), cysE (BDGL_000844).
2. O-Acetyl-L-serine + Hydrogen sulfide <=> L-Cysteine. O-Acetyl-L-serine + Hydrogen sulfide <=> L-Cysteine + Acetate (R00897, EC 2.5.1.47). Catalysed by cysteine synthase: cysK (BDGL_003095).

## Reaction sequence 51
1. L-Glutamate <=> gamma-L-Glutamyl-L-cysteine. ATP + L-Glutamate + L-Cysteine <=> ADP + Orthophosphate + gamma-L-Glutamyl-L-cysteine (R00894, EC 6.3.2.2). Catalysed by glutamate---cysteine ligase: gshA (BDGL_002837).
2. gamma-L-Glutamyl-L-cysteine <=> Glutathione. ATP + gamma-L-Glutamyl-L-cysteine + Glycine <=> ADP + Orthophosphate + Glutathione (R00497, EC 6.3.2.3). Catalysed by glutathione synthase: gshB (BDGL_002804).

## Reaction sequence 52
1. Benzene <=> Phenol. Benzene + Oxygen + NADH + H+ <=> Phenol + NAD+ + H2O (R10042, EC 1.14.13.244). Catalysed by phenol/toluene 2-monooxygenase (NADH) P3/A3: mphN (BDGL_000472); phenol/toluene 2-monooxygenase (NADH) P1/A1: mphL (BDGL_000474); phenol/toluene 2-monooxygenase (NADH) P2/A2: mphM (BDGL_000473); phenol/toluene 2-monooxygenase (NADH) P4/A4: mphO (BDGL_000471); phenol/toluene 2-monooxygenase (NADH) P5/A5: mphP (BDGL_000470); phenol/toluene 2-monooxygenase (NADH) P0/A0: mphK (BDGL_000476).
2. Phenol <=> Catechol. Phenol + Oxygen + NADH + H+ <=> Catechol + NAD+ + H2O (R10043, EC 1.14.13.244). Catalysed by phenol/toluene 2-monooxygenase (NADH) P3/A3: mphN; phenol/toluene 2-monooxygenase (NADH) P1/A1: mphL; phenol/toluene 2-monooxygenase (NADH) P2/A2: mphM; phenol/toluene 2-monooxygenase (NADH) P4/A4: mphO; phenol/toluene 2-monooxygenase (NADH) P5/A5: mphP; phenol/toluene 2-monooxygenase (NADH) P0/A0: mphK.

## Reaction sequence 53
1. Anthranilate <=> Catechol. Anthranilate + Oxygen + NADH + H+ <=> Catechol + Ammonia + CO2 + NAD+ (R00823, EC 1.14.12.1). Catalysed by anthranilate 1,2-dioxygenase (deaminating, decarboxylating) large subunit: antA (BDGL_001118); anthranilate 1,2-dioxygenase (deaminating, decarboxylating) small subunit: antB (BDGL_001117); anthranilate 1,2-dioxygenase reductase component: antC (BDGL_001116). Alternatively: Anthranilate + Oxygen + NADPH + H+ <=> Catechol + Ammonia + CO2 + NADP+ (R00825, EC 1.14.12.1). Catalysed by anthranilate 1,2-dioxygenase (deaminating, decarboxylating) large subunit: antA; anthranilate 1,2-dioxygenase (deaminating, decarboxylating) small subunit: antB; anthranilate 1,2-dioxygenase reductase component: antC.

## Reaction sequence 54
1. Acetyl-CoA <=> Acetyl phosphate. Acetyl-CoA + Orthophosphate <=> CoA + Acetyl phosphate (R00230, EC 2.3.1.8). Catalysed by phosphate acetyltransferase: pta (BDGL_003394).
2. Acetyl phosphate <=> Acetate. ATP + Acetate <=> ADP + Acetyl phosphate (R00315, EC 2.7.2.1). Catalysed by acetate kinase: ackA (BDGL_003395).

## Reaction sequence 55
1. L-Proline <=> (S)-1-Pyrroline-5-carboxylate. L-Proline + Quinone <=> (S)-1-Pyrroline-5-carboxylate + Hydroquinone (R01253, EC 1.5.5.2). Catalysed by RHH-type transcriptional regulator, proline utilization regulon repressor / proline dehydrogenase / delta 1-pyrroline-5-carboxylate dehydrogenase: putA (BDGL_000917).
2. (S)-1-Pyrroline-5-carboxylate <=> L-Glutamate 5-semialdehyde. L-Glutamate 5-semialdehyde <=> (S)-1-Pyrroline-5-carboxylate + H2O (R03314). Non-enzymatic.

Name of this pathway: Metabolic pathways - Acinetobacter pittii
KEGG pathway acc01100
